Pathway: Fatty acid metabolism - Gekko japonicus (Schlegel's Japanese gecko) (part 1 of 2)
KEGG pathway gja01212
Organism: Gekko japonicus (Schlegel's Japanese gecko) (Eukaryotes > Animals > Reptiles > Squamata)
The steps and any description are KEGG's general ones. This genome's genes are matched to them by orthology.
Class: Pathway map

[Fatty acid biosynthesis, elongation (module M00083, complete in this genome)]
Step 1: Acetyl-[acyl-carrier protein] + Malonyl-[acyl-carrier protein] => Acetoacetyl-[acp]. Acetyl-[acyl-carrier protein] + Malonyl-[acyl-carrier protein] <=> Acetoacetyl-[acp] + CO2 + Acyl-carrier protein (R04355, EC 2.3.1.179, 2.3.1.85). Catalysed by fatty acid synthase, animal type: FASN (107118129); 3-oxoacyl-[acyl-carrier-protein] synthase II: OXSM (107107878).
Step 2: Acetoacetyl-[acp] => (3R)-3-Hydroxybutanoyl-[acyl-carrier protein]. (3R)-3-Hydroxybutanoyl-[acyl-carrier protein] + NADP+ <=> Acetoacetyl-[acp] + NADPH + H+ (R04533, EC 2.3.1.85, 1.1.1.-). Catalysed by fatty acid synthase, animal type: FASN; carbonyl reductase 4 / 3-oxoacyl-[acyl-carrier protein] reductase beta subunit: CBR4 (107114665), 107119361.
Step 3: (3R)-3-Hydroxybutanoyl-[acyl-carrier protein] => But-2-enoyl-[acyl-carrier protein]. (3R)-3-Hydroxybutanoyl-[acyl-carrier protein] <=> But-2-enoyl-[acyl-carrier protein] + H2O (R04428, EC 2.3.1.85). Catalysed by fatty acid synthase, animal type: FASN.
Step 4: But-2-enoyl-[acyl-carrier protein] => Butyryl-[acp]. Butyryl-[acp] + NADP+ <=> But-2-enoyl-[acyl-carrier protein] + NADPH + H+ (R04430, EC 2.3.1.85, 1.3.1.-). Catalysed by fatty acid synthase, animal type: FASN; mitochondrial enoyl-[acyl-carrier protein] reductase / trans-2-enoyl-CoA reductase: MECR (107121096).
Step 5: Butyryl-[acp] + Malonyl-[acyl-carrier protein] => 3-Oxohexanoyl-[acp]. Butyryl-[acp] + Malonyl-[acyl-carrier protein] <=> 3-Oxohexanoyl-[acp] + CO2 + Acyl-carrier protein (R04952, EC 2.3.1.179, 2.3.1.85). Catalysed by fatty acid synthase, animal type: FASN; 3-oxoacyl-[acyl-carrier-protein] synthase II: OXSM.
Step 6: 3-Oxohexanoyl-[acp] => (3R)-3-Hydroxyhexanoyl-[acyl-carrier protein]. (3R)-3-Hydroxyhexanoyl-[acyl-carrier protein] + NADP+ <=> 3-Oxohexanoyl-[acp] + NADPH + H+ (R04953, EC 2.3.1.85, 1.1.1.-). Catalysed by fatty acid synthase, animal type: FASN; carbonyl reductase 4 / 3-oxoacyl-[acyl-carrier protein] reductase beta subunit: CBR4, 107119361.
Step 7: (3R)-3-Hydroxyhexanoyl-[acyl-carrier protein] => trans-Hex-2-enoyl-[acp]. (3R)-3-Hydroxyhexanoyl-[acyl-carrier protein] <=> trans-Hex-2-enoyl-[acp] + H2O (R04954, EC 2.3.1.85). Catalysed by fatty acid synthase, animal type: FASN.
Step 8: trans-Hex-2-enoyl-[acp] => Hexanoyl-[acp]. Hexanoyl-[acp] + NADP+ <=> trans-Hex-2-enoyl-[acp] + NADPH + H+ (R04956, EC 2.3.1.85, 1.3.1.-). Catalysed by fatty acid synthase, animal type: FASN; mitochondrial enoyl-[acyl-carrier protein] reductase / trans-2-enoyl-CoA reductase: MECR.
Step 9: Hexanoyl-[acp] + Malonyl-[acyl-carrier protein] => 3-Oxooctanoyl-[acp]. Hexanoyl-[acp] + Malonyl-[acyl-carrier protein] <=> 3-Oxooctanoyl-[acp] + CO2 + Acyl-carrier protein (R04957, EC 2.3.1.179, 2.3.1.85). Catalysed by fatty acid synthase, animal type: FASN; 3-oxoacyl-[acyl-carrier-protein] synthase II: OXSM.
Step 10: 3-Oxooctanoyl-[acp] => (3R)-3-Hydroxyoctanoyl-[acyl-carrier protein]. (3R)-3-Hydroxyoctanoyl-[acyl-carrier protein] + NADP+ <=> 3-Oxooctanoyl-[acp] + NADPH + H+ (R04536, EC 2.3.1.85, 1.1.1.-). Catalysed by fatty acid synthase, animal type: FASN; carbonyl reductase 4 / 3-oxoacyl-[acyl-carrier protein] reductase beta subunit: CBR4, 107119361.
Step 11: (3R)-3-Hydroxyoctanoyl-[acyl-carrier protein] => trans-Oct-2-enoyl-[acp]. (3R)-3-Hydroxyoctanoyl-[acyl-carrier protein] <=> trans-Oct-2-enoyl-[acp] + H2O (R04537, EC 2.3.1.85). Catalysed by fatty acid synthase, animal type: FASN.
Step 12: trans-Oct-2-enoyl-[acp] => Octanoyl-[acp]. Octanoyl-[acp] + NADP+ <=> trans-Oct-2-enoyl-[acp] + NADPH + H+ (R04959, EC 2.3.1.85, 1.3.1.-). Catalysed by fatty acid synthase, animal type: FASN; mitochondrial enoyl-[acyl-carrier protein] reductase / trans-2-enoyl-CoA reductase: MECR.
Step 13: Octanoyl-[acp] + Malonyl-[acyl-carrier protein] => 3-Oxodecanoyl-[acp]. Octanoyl-[acp] + Malonyl-[acyl-carrier protein] <=> 3-Oxodecanoyl-[acp] + CO2 + Acyl-carrier protein (R04960, EC 2.3.1.179, 2.3.1.85). Catalysed by fatty acid synthase, animal type: FASN; 3-oxoacyl-[acyl-carrier-protein] synthase II: OXSM.
Step 14: 3-Oxodecanoyl-[acp] => (3R)-3-Hydroxydecanoyl-[acyl-carrier protein]. (3R)-3-Hydroxydecanoyl-[acyl-carrier protein] + NADP+ <=> 3-Oxodecanoyl-[acp] + NADPH (R04534, EC 2.3.1.85, 1.1.1.-). Catalysed by fatty acid synthase, animal type: FASN; carbonyl reductase 4 / 3-oxoacyl-[acyl-carrier protein] reductase beta subunit: CBR4, 107119361.
Step 15: (3R)-3-Hydroxydecanoyl-[acyl-carrier protein] => trans-Dec-2-enoyl-[acp]. (3R)-3-Hydroxydecanoyl-[acyl-carrier protein] <=> trans-Dec-2-enoyl-[acp] + H2O (R04535, EC 2.3.1.85). Catalysed by fatty acid synthase, animal type: FASN.
Step 16: trans-Dec-2-enoyl-[acp] => Decanoyl-[acp]. Decanoyl-[acp] + NADP+ <=> trans-Dec-2-enoyl-[acp] + NADPH + H+ (R04962, EC 2.3.1.85, 1.3.1.-). Catalysed by fatty acid synthase, animal type: FASN; mitochondrial enoyl-[acyl-carrier protein] reductase / trans-2-enoyl-CoA reductase: MECR.
Step 17: Decanoyl-[acp] + Malonyl-[acyl-carrier protein] => 3-Oxododecanoyl-[acp]. Decanoyl-[acp] + Malonyl-[acyl-carrier protein] <=> 3-Oxododecanoyl-[acp] + CO2 + Acyl-carrier protein (R04963, EC 2.3.1.179, 2.3.1.85). Catalysed by fatty acid synthase, animal type: FASN; 3-oxoacyl-[acyl-carrier-protein] synthase II: OXSM.
Step 18: 3-Oxododecanoyl-[acp] => (3R)-3-Hydroxydodecanoyl-[acyl-carrier protein]. (3R)-3-Hydroxydodecanoyl-[acyl-carrier protein] + NADP+ <=> 3-Oxododecanoyl-[acp] + NADPH + H+ (R04964, EC 2.3.1.85, 1.1.1.-). Catalysed by fatty acid synthase, animal type: FASN; carbonyl reductase 4 / 3-oxoacyl-[acyl-carrier protein] reductase beta subunit: CBR4, 107119361.
Step 19: (3R)-3-Hydroxydodecanoyl-[acyl-carrier protein] => trans-Dodec-2-enoyl-[acp]. (3R)-3-Hydroxydodecanoyl-[acyl-carrier protein] <=> trans-Dodec-2-enoyl-[acp] + H2O (R04965, EC 2.3.1.85). Catalysed by fatty acid synthase, animal type: FASN.
Step 20: trans-Dodec-2-enoyl-[acp] => Dodecanoyl-[acyl-carrier protein]. Dodecanoyl-[acyl-carrier protein] + NADP+ <=> trans-Dodec-2-enoyl-[acp] + NADPH + H+ (R04725, EC 2.3.1.85, 1.3.1.-). Catalysed by fatty acid synthase, animal type: FASN; mitochondrial enoyl-[acyl-carrier protein] reductase / trans-2-enoyl-CoA reductase: MECR.
Step 21: Dodecanoyl-[acyl-carrier protein] + Malonyl-[acyl-carrier protein] => 3-Oxotetradecanoyl-[acp]. Dodecanoyl-[acyl-carrier protein] + Malonyl-[acyl-carrier protein] <=> 3-Oxotetradecanoyl-[acp] + CO2 + Acyl-carrier protein (R04726, EC 2.3.1.179, 2.3.1.85). Catalysed by fatty acid synthase, animal type: FASN; 3-oxoacyl-[acyl-carrier-protein] synthase II: OXSM.
Step 22: 3-Oxotetradecanoyl-[acp] => (3R)-3-Hydroxytetradecanoyl-[acyl-carrier protein]. (3R)-3-Hydroxytetradecanoyl-[acyl-carrier protein] + NADP+ <=> 3-Oxotetradecanoyl-[acp] + NADPH + H+ (R04566, EC 2.3.1.85, 1.1.1.-). Catalysed by fatty acid synthase, animal type: FASN; carbonyl reductase 4 / 3-oxoacyl-[acyl-carrier protein] reductase beta subunit: CBR4, 107119361.
Step 23: (3R)-3-Hydroxytetradecanoyl-[acyl-carrier protein] => trans-Tetradec-2-enoyl-[acp]. (3R)-3-Hydroxytetradecanoyl-[acyl-carrier protein] <=> trans-Tetradec-2-enoyl-[acp] + H2O (R04568, EC 2.3.1.85). Catalysed by fatty acid synthase, animal type: FASN.
Step 24: trans-Tetradec-2-enoyl-[acp] => Tetradecanoyl-[acp]. Tetradecanoyl-[acp] + NADP+ <=> trans-Tetradec-2-enoyl-[acp] + NADPH + H+ (R04967, EC 2.3.1.85, 1.3.1.-). Catalysed by fatty acid synthase, animal type: FASN; mitochondrial enoyl-[acyl-carrier protein] reductase / trans-2-enoyl-CoA reductase: MECR.
Step 25: Tetradecanoyl-[acp] + Malonyl-[acyl-carrier protein] => 3-Oxohexadecanoyl-[acp]. Tetradecanoyl-[acp] + Malonyl-[acyl-carrier protein] <=> 3-Oxohexadecanoyl-[acp] + CO2 + Acyl-carrier protein (R04968, EC 2.3.1.179, 2.3.1.85). Catalysed by fatty acid synthase, animal type: FASN; 3-oxoacyl-[acyl-carrier-protein] synthase II: OXSM.
Step 26: 3-Oxohexadecanoyl-[acp] => (3R)-3-Hydroxypalmitoyl-[acyl-carrier protein]. (3R)-3-Hydroxypalmitoyl-[acyl-carrier protein] + NADP+ <=> 3-Oxohexadecanoyl-[acp] + NADPH + H+ (R04543, EC 2.3.1.85, 1.1.1.-). Catalysed by fatty acid synthase, animal type: FASN; carbonyl reductase 4 / 3-oxoacyl-[acyl-carrier protein] reductase beta subunit: CBR4, 107119361.
Step 27: (3R)-3-Hydroxypalmitoyl-[acyl-carrier protein] => trans-Hexadec-2-enoyl-[acp]. (3R)-3-Hydroxypalmitoyl-[acyl-carrier protein] <=> trans-Hexadec-2-enoyl-[acp] + H2O (R04544, EC 2.3.1.85). Catalysed by fatty acid synthase, animal type: FASN.
Step 28: trans-Hexadec-2-enoyl-[acp] => Hexadecanoyl-[acp]. Hexadecanoyl-[acp] + NADP+ <=> trans-Hexadec-2-enoyl-[acp] + NADPH + H+ (R04970, EC 2.3.1.85, 1.3.1.-). Catalysed by fatty acid synthase, animal type: FASN; mitochondrial enoyl-[acyl-carrier protein] reductase / trans-2-enoyl-CoA reductase: MECR.

[beta-Oxidation (module M00087, complete in this genome)]
Step 1: Palmitoyl-CoA => trans-Hexadec-2-enoyl-CoA. Palmitoyl-CoA + FAD <=> trans-Hexadec-2-enoyl-CoA + FADH2 (R01279, EC 1.3.3.6, 1.3.8.7, 1.3.8.8, 1.3.8.9). Catalysed by acyl-CoA oxidase: ACOX1 (107113191), ACOX3 (107119031); acyl-CoA dehydrogenase: ACADM (107113019); long-chain-acyl-CoA dehydrogenase: ACADL (107119083); very long chain acyl-CoA dehydrogenase: ACADVL (107118083), 107125630.
Step 2: trans-Hexadec-2-enoyl-CoA <=> (S)-3-Hydroxyhexadecanoyl-CoA. (S)-3-Hydroxyhexadecanoyl-CoA <=> trans-Hexadec-2-enoyl-CoA + H2O (R04738, EC 4.2.1.17). Catalysed by enoyl-CoA hydratase: ECHS1 (107106993); enoyl-CoA hydratase / 3-hydroxyacyl-CoA dehydrogenase / 3,2-trans-enoyl-CoA isomerase: EHHADH (107123582); enoyl-CoA hydratase / long-chain 3-hydroxyacyl-CoA dehydrogenase: HADHA (107113769).
Step 3: (S)-3-Hydroxyhexadecanoyl-CoA <=> 3-Oxopalmitoyl-CoA. (S)-3-Hydroxyhexadecanoyl-CoA + NAD+ <=> 3-Oxopalmitoyl-CoA + NADH + H+ (R04737, EC 1.1.1.211, 1.1.1.35). Catalysed by 3-hydroxyacyl-CoA dehydrogenase: HADH (107123147); enoyl-CoA hydratase / 3-hydroxyacyl-CoA dehydrogenase / 3,2-trans-enoyl-CoA isomerase: EHHADH; enoyl-CoA hydratase / long-chain 3-hydroxyacyl-CoA dehydrogenase: HADHA.
Step 4: 3-Oxopalmitoyl-CoA <=> Tetradecanoyl-CoA + Acetyl-CoA. Tetradecanoyl-CoA + Acetyl-CoA <=> CoA + 3-Oxopalmitoyl-CoA (R03991, EC 2.3.1.16). Catalysed by acetyl-CoA acyltransferase 2: ACAA2 (107109968); acetyl-CoA acyltransferase: HADHB (107113773); acetyl-CoA acyltransferase 1: ACAA1 (107107954).
Step 5: Tetradecanoyl-CoA => trans-Tetradec-2-enoyl-CoA. Tetradecanoyl-CoA + FAD <=> trans-Tetradec-2-enoyl-CoA + FADH2 (R03990, EC 1.3.3.6, 1.3.8.7, 1.3.8.8, 1.3.8.9). Catalysed by acyl-CoA oxidase: ACOX1, ACOX3; acyl-CoA dehydrogenase: ACADM; long-chain-acyl-CoA dehydrogenase: ACADL; very long chain acyl-CoA dehydrogenase: ACADVL, 107125630.
Step 6: trans-Tetradec-2-enoyl-CoA <=> (S)-3-Hydroxytetradecanoyl-CoA. (S)-3-Hydroxytetradecanoyl-CoA <=> trans-Tetradec-2-enoyl-CoA + H2O (R04740, EC 4.2.1.17). Catalysed by enoyl-CoA hydratase: ECHS1; enoyl-CoA hydratase / 3-hydroxyacyl-CoA dehydrogenase / 3,2-trans-enoyl-CoA isomerase: EHHADH; enoyl-CoA hydratase / long-chain 3-hydroxyacyl-CoA dehydrogenase: HADHA.
Step 7: (S)-3-Hydroxytetradecanoyl-CoA <=> 3-Oxotetradecanoyl-CoA. (S)-3-Hydroxytetradecanoyl-CoA + NAD+ <=> 3-Oxotetradecanoyl-CoA + NADH (R04739, EC 1.1.1.211, 1.1.1.35). Catalysed by 3-hydroxyacyl-CoA dehydrogenase: HADH; enoyl-CoA hydratase / 3-hydroxyacyl-CoA dehydrogenase / 3,2-trans-enoyl-CoA isomerase: EHHADH; enoyl-CoA hydratase / long-chain 3-hydroxyacyl-CoA dehydrogenase: HADHA.
Step 8: 3-Oxotetradecanoyl-CoA <=> Lauroyl-CoA + Acetyl-CoA. Lauroyl-CoA + Acetyl-CoA <=> CoA + 3-Oxotetradecanoyl-CoA (R03858, EC 2.3.1.16). Catalysed by acetyl-CoA acyltransferase 2: ACAA2; acetyl-CoA acyltransferase: HADHB; acetyl-CoA acyltransferase 1: ACAA1.
Step 9: Lauroyl-CoA => 2-trans-Dodecenoyl-CoA. Lauroyl-CoA + FAD <=> 2-trans-Dodecenoyl-CoA + FADH2 (R03857, EC 1.3.3.6, 1.3.8.7, 1.3.8.8). Catalysed by acyl-CoA oxidase: ACOX1, ACOX3; acyl-CoA dehydrogenase: ACADM; long-chain-acyl-CoA dehydrogenase: ACADL.
Step 10: 2-trans-Dodecenoyl-CoA <=> (S)-3-Hydroxydodecanoyl-CoA. (S)-3-Hydroxydodecanoyl-CoA <=> 2-trans-Dodecenoyl-CoA + H2O (R04170, EC 4.2.1.17). Catalysed by enoyl-CoA hydratase: ECHS1; enoyl-CoA hydratase / 3-hydroxyacyl-CoA dehydrogenase / 3,2-trans-enoyl-CoA isomerase: EHHADH; enoyl-CoA hydratase / long-chain 3-hydroxyacyl-CoA dehydrogenase: HADHA.
Step 11: (S)-3-Hydroxydodecanoyl-CoA <=> 3-Oxododecanoyl-CoA. (S)-3-Hydroxydodecanoyl-CoA + NAD+ <=> 3-Oxododecanoyl-CoA + NADH + H+ (R04741, EC 1.1.1.211, 1.1.1.35). Catalysed by 3-hydroxyacyl-CoA dehydrogenase: HADH; enoyl-CoA hydratase / 3-hydroxyacyl-CoA dehydrogenase / 3,2-trans-enoyl-CoA isomerase: EHHADH; enoyl-CoA hydratase / long-chain 3-hydroxyacyl-CoA dehydrogenase: HADHA.
Step 12: 3-Oxododecanoyl-CoA <=> Decanoyl-CoA + Acetyl-CoA. Decanoyl-CoA + Acetyl-CoA <=> CoA + 3-Oxododecanoyl-CoA (R04742, EC 2.3.1.16). Catalysed by acetyl-CoA acyltransferase 2: ACAA2; acetyl-CoA acyltransferase: HADHB; acetyl-CoA acyltransferase 1: ACAA1.
Step 13: Decanoyl-CoA => trans-Dec-2-enoyl-CoA. Decanoyl-CoA + FAD <=> trans-Dec-2-enoyl-CoA + FADH2 (R04754, EC 1.3.3.6, 1.3.8.7, 1.3.8.8). Catalysed by acyl-CoA oxidase: ACOX1, ACOX3; acyl-CoA dehydrogenase: ACADM; long-chain-acyl-CoA dehydrogenase: ACADL.
Step 14: trans-Dec-2-enoyl-CoA <=> (S)-Hydroxydecanoyl-CoA. (S)-Hydroxydecanoyl-CoA <=> trans-Dec-2-enoyl-CoA + H2O (R04744, EC 4.2.1.17). Catalysed by enoyl-CoA hydratase: ECHS1; enoyl-CoA hydratase / 3-hydroxyacyl-CoA dehydrogenase / 3,2-trans-enoyl-CoA isomerase: EHHADH; enoyl-CoA hydratase / long-chain 3-hydroxyacyl-CoA dehydrogenase: HADHA.
Step 15: (S)-Hydroxydecanoyl-CoA <=> 3-Oxodecanoyl-CoA. (S)-Hydroxydecanoyl-CoA + NAD+ <=> 3-Oxodecanoyl-CoA + NADH + H+ (R04743, EC 1.1.1.211, 1.1.1.35). Catalysed by 3-hydroxyacyl-CoA dehydrogenase: HADH; enoyl-CoA hydratase / 3-hydroxyacyl-CoA dehydrogenase / 3,2-trans-enoyl-CoA isomerase: EHHADH; enoyl-CoA hydratase / long-chain 3-hydroxyacyl-CoA dehydrogenase: HADHA.
Step 16: 3-Oxodecanoyl-CoA <=> Octanoyl-CoA + Acetyl-CoA. Octanoyl-CoA + Acetyl-CoA <=> CoA + 3-Oxodecanoyl-CoA (R03778, EC 2.3.1.16). Catalysed by acetyl-CoA acyltransferase 2: ACAA2; acetyl-CoA acyltransferase: HADHB; acetyl-CoA acyltransferase 1: ACAA1.
Step 17: Octanoyl-CoA => trans-Oct-2-enoyl-CoA. Octanoyl-CoA + FAD <=> trans-Oct-2-enoyl-CoA + FADH2 (R03777, EC 1.3.3.6, 1.3.8.7, 1.3.8.8). Catalysed by acyl-CoA oxidase: ACOX1, ACOX3; acyl-CoA dehydrogenase: ACADM; long-chain-acyl-CoA dehydrogenase: ACADL.
Step 18: trans-Oct-2-enoyl-CoA <=> (S)-3-Hydroxyoctanoyl-CoA. (S)-3-Hydroxyoctanoyl-CoA <=> trans-Oct-2-enoyl-CoA + H2O (R04746, EC 4.2.1.17). Catalysed by enoyl-CoA hydratase: ECHS1; enoyl-CoA hydratase / 3-hydroxyacyl-CoA dehydrogenase / 3,2-trans-enoyl-CoA isomerase: EHHADH; enoyl-CoA hydratase / long-chain 3-hydroxyacyl-CoA dehydrogenase: HADHA.
Step 19: (S)-3-Hydroxyoctanoyl-CoA <=> 3-Oxooctanoyl-CoA. (S)-3-Hydroxyoctanoyl-CoA + NAD+ <=> 3-Oxooctanoyl-CoA + NADH + H+ (R04745, EC 1.1.1.211, 1.1.1.35). Catalysed by 3-hydroxyacyl-CoA dehydrogenase: HADH; enoyl-CoA hydratase / 3-hydroxyacyl-CoA dehydrogenase / 3,2-trans-enoyl-CoA isomerase: EHHADH; enoyl-CoA hydratase / long-chain 3-hydroxyacyl-CoA dehydrogenase: HADHA.
Step 20: 3-Oxooctanoyl-CoA <=> Hexanoyl-CoA + Acetyl-CoA. Hexanoyl-CoA + Acetyl-CoA <=> CoA + 3-Oxooctanoyl-CoA (R04747, EC 2.3.1.16). Catalysed by acetyl-CoA acyltransferase 2: ACAA2; acetyl-CoA acyltransferase: HADHB; acetyl-CoA acyltransferase 1: ACAA1.
Step 21: Hexanoyl-CoA => trans-Hex-2-enoyl-CoA. Hexanoyl-CoA + FAD <=> trans-Hex-2-enoyl-CoA + FADH2 (R04751, EC 1.3.3.6, 1.3.8.1, 1.3.8.5, 1.3.8.7, 1.3.8.8). Catalysed by acyl-CoA oxidase: ACOX1, ACOX3; butyryl-CoA dehydrogenase: ACADS (107126092); acyl-CoA dehydrogenase: ACADM; long-chain-acyl-CoA dehydrogenase: ACADL; short-chain 2-methylacyl-CoA dehydrogenase: ACADSB (107116296).
Step 22: trans-Hex-2-enoyl-CoA <=> (S)-Hydroxyhexanoyl-CoA. (S)-Hydroxyhexanoyl-CoA <=> trans-Hex-2-enoyl-CoA + H2O (R04749, EC 4.2.1.17). Catalysed by enoyl-CoA hydratase: ECHS1; enoyl-CoA hydratase / 3-hydroxyacyl-CoA dehydrogenase / 3,2-trans-enoyl-CoA isomerase: EHHADH; enoyl-CoA hydratase / long-chain 3-hydroxyacyl-CoA dehydrogenase: HADHA.
Step 23: (S)-Hydroxyhexanoyl-CoA <=> 3-Oxohexanoyl-CoA. (S)-Hydroxyhexanoyl-CoA + NAD+ <=> 3-Oxohexanoyl-CoA + NADH + H+ (R04748, EC 1.1.1.211, 1.1.1.35). Catalysed by 3-hydroxyacyl-CoA dehydrogenase: HADH; enoyl-CoA hydratase / 3-hydroxyacyl-CoA dehydrogenase / 3,2-trans-enoyl-CoA isomerase: EHHADH; enoyl-CoA hydratase / long-chain 3-hydroxyacyl-CoA dehydrogenase: HADHA.
Step 24: 3-Oxohexanoyl-CoA <=> Butanoyl-CoA + Acetyl-CoA. Acetyl-CoA + Butanoyl-CoA <=> CoA + 3-Oxohexanoyl-CoA (R01177, EC 2.3.1.16, 2.3.1.9). Catalysed by acetyl-CoA C-acetyltransferase: ACAT2 (107111947), ACAT1 (107113475); acetyl-CoA acyltransferase 2: ACAA2; acetyl-CoA acyltransferase: HADHB; acetyl-CoA acyltransferase 1: ACAA1.
